One subsystem of Path2Models BMID000000141497, a genome-scale metabolic model of Acidithiobacillus ferrooxidans (strain ATCC 23270 / DSM 14882 / NCIB 8455): 3 reactions and 3 genes.
The model assigns no subsystems; reactions are grouped by the KEGG pathway of their KEGG reaction, so a group may be only a fragment of its pathway. Arrows are two-way because the pipeline did not curate directions.

1. retinol:NAD+ oxidoreductase, EC 1.1.1.1, 1.1.1.105
   H(+) + NADH(2-) + retinal <-> all-trans-retinol + NAD(+)  (intracellular)
   Genes: AFE_RS03295 or AFE_RS09635

2. retinol: NADP+ oxidoreductase, EC 1.1.1.-, 1.1.1.105, 1.1.1.300
   H(+) + retinal + NADPH <-> all-trans-retinol + NADP(+)  (intracellular)
   Genes: AFE_RS03295 or AFE_RS09635

3. retinyl-palmitate palmitohydrolase, EC 3.1.1.-, 3.1.1.1, 3.1.1.13, 3.1.1.21, 3.1.1.3, 3.1.1.64
   H2O + all-trans-retinyl palmitate <-> H(+) + palmitate + all-trans-retinol  (intracellular)
   Genes: MetaCyc_GH3S_957_MONOMER

Subsystem: Retinol metabolism